One subsystem of HMR2 (ImNotaGit/MTA), a genome-scale metabolic model of Homo sapiens: 170 reactions and 213 genes.

reaction | equation | compartment | EC | gene rule | PMID
Gamma-Glutamyltransferase | leukotriene C4 => 5-L-gamma-glutamyl + LTD4 | extracellular | 2.3.2.2 | GGT5 or GGT1 or GGT7 or GGT6 or GGT3P | -
Membrane Dipeptidase | H2O + LTD4 => glycine + leukotriene E4 | extracellular | 3.4.13.19 | DPEP1 or DPEP3 or DPEP2 | -
HMR_1088 | CoA + N-acetyl-LTE4 <=> acetyl-CoA + leukotriene E4 | cytosol | 2.3.1.- | ZDHHC6 or HHAT or LPCAT2 or NAT14 or SH3GLB1 or ZDHHC8 or PNPLA3 or NAA10 or PORCN or ZDHHC15 or PLA2G15 or ZDHHC2 or YKT6 or NAT9 or NAA40 or LPCAT3 or NAA50 or NAA60 or LPGAT1 or MBOAT7 or PLAAT2 or NAT10 or ZDHHC4 or ESCO1 or MBOAT2 or NAT8 or LIPT1 or LPCAT1 or ZDHHC7 or ZDHHC5 or ZDHHC1 or ZDHHC12 or ZDHHC3 or ZDHHC19 or NAT16 or ZDHHC16 or ESCO2 or MBOAT1 or LCLAT1 or NAA20 or ZDHHC24 or ZDHHC14 or ZDHHC21 or LPCAT4 or ZDHHC13 or ZDHHC22 or MBOAT4 or ZDHHC20 or DGAT2L6 or ZDHHC23 or SATL1 or ZDHHC17 or ZDHHC9 or ZDHHC11 or GLYATL3 or ZDHHC18 or DGAT2L7P or ZDHHC11B or NAA80 or NAT8B | -
HMR_1087 | leukotriene E4 => 11-trans-LTE4 | cytosol | - | - | -
HMR_1091 | CoA + N-acetyl-LTE4 <=> acetyl-CoA + leukotriene E4 | nucleus | 2.3.1.- | ZDHHC6 or HHAT or LPCAT2 or NAT14 or SH3GLB1 or ZDHHC8 or PNPLA3 or NAA10 or PORCN or ZDHHC15 or PLA2G15 or ZDHHC2 or YKT6 or NAT9 or NAA40 or LPCAT3 or NAA50 or NAA60 or LPGAT1 or MBOAT7 or PLAAT2 or NAT10 or ZDHHC4 or ESCO1 or MBOAT2 or NAT8 or LIPT1 or LPCAT1 or ZDHHC7 or ZDHHC5 or ZDHHC1 or ZDHHC12 or ZDHHC3 or ZDHHC19 or NAT16 or ZDHHC16 or ESCO2 or MBOAT1 or LCLAT1 or NAA20 or ZDHHC24 or ZDHHC14 or ZDHHC21 or LPCAT4 or ZDHHC13 or ZDHHC22 or MBOAT4 or ZDHHC20 or DGAT2L6 or ZDHHC23 or SATL1 or ZDHHC17 or ZDHHC9 or ZDHHC11 or GLYATL3 or ZDHHC18 or DGAT2L7P or ZDHHC11B or NAA80 or NAT8B | -
HMR_1093 | 5,6-epoxytetraene + H2O + NADP+ <=> H+ + leukotriene A4 + NADPH + O2 | cytosol | 1.13.11.31, 1.13.11.34 | ALOX5 or ALOX12 | -
HMR_1080 | H2O + leukotriene A4 => leukotriene B4 | cytosol | 3.3.2.6, 3.4.11.6 | LTA4H or RNPEP | -
HMR_1100 | leukotriene B4 + NAD+ => 12-keto-LTB4 + H+ + NADH | cytosol | 1.1.1.184 | DHRS4 or CBR1 or CBR3 | -
HMR_1107 | 12-keto-LTB4 + H+ + NADPH + O2 => 12-oxo-20-hydroxy-LTB4 + H2O + NADP+ | cytosol | 1.14.13.30 | CYP4F11 or CYP4F22 or CYP4F2 or CYP4F8 or CYP4F3 | -
HMR_1109 | 12-oxo-20-hydroxy-LTB4 + H+ + NADPH + O2 => 12-oxo-20-dihydroxy-LTB4 + H2O + NADP+ | cytosol | 1.14.13.30 | CYP4F11 or CYP4F22 or CYP4F2 or CYP4F8 or CYP4F3 | -
HMR_1111 | 12-oxo-20-dihydroxy-LTB4 + H+ + NADPH + O2 => 12-oxo-20-trihydroxy-LTB4 + H2O + NADP+ | cytosol | 1.14.13.30 | CYP4F11 or CYP4F22 or CYP4F2 or CYP4F8 or CYP4F3 | -
HMR_1114 | 12-oxo-20-carboxy-LTB4 + H2O <=> 12-oxo-20-trihydroxy-LTB4 | cytosol | - | - | -
HMR_1113 | 12,20-dioxo-LTB4 + H2O <=> 12-oxo-20-dihydroxy-LTB4 | cytosol | - | - | -
HMR_1119 | 12-keto-LTB4 + GSH <=> 12-oxo-c-LTB3 | cytosol | 2.5.1.18 | MGST1 or GSTO2 or GSTP1 or MGST2 or GSTT2 or GSTZ1 or GSTT2B or GSTM1 or GSTM5 or GSTM3 or MGST3 or PTGES or GSTO1 or HPGDS or GSTM4 or GSTA4 or GSTA3 or GSTA5 or ENSG00000184674 or GSTK1 or GSTM2 or GSTA1 or GSTA2 | -
HMR_1123 | 10,11-dihydro-12R-hydroxy-LTC4 + NADP+ <=> 12-oxo-c-LTB3 + H+ + NADPH | cytosol | 1.1.1.184 | DHRS4 or CBR1 or CBR3 | -
HMR_1228 | 12-keto-LTB4 + H+ + NADH => 10,11-dihydro-12-oxo-LTB4 + NAD+ | cytosol | 1.3.1.- | PTGR1 or HSD17B12 or TECRL | -
HMR_1231 | 10,11-dihydro-12-oxo-LTB4 + H+ + NADPH => 10,11-dihydro-LTB4 + NADP+ | cytosol | 1.1.1.184 | DHRS4 or CBR1 or CBR3 | -
HMR_1234 | 10,11-dihydro-LTB4 + H+ + NADPH + O2 => 20-OH-10,11-dihydro-LTB4 + H2O + NADP+ | cytosol | 1.14.13.30 | CYP4F11 or CYP4F22 or CYP4F2 or CYP4F8 or CYP4F3 | -
HMR_1236 | 20-OH-10,11-dihydro-LTB4 + H+ + NADPH + O2 => 10,11-dihydro-20-dihydroxy-LTB4 + H2O + NADP+ | cytosol | 1.14.13.30 | CYP4F11 or CYP4F22 or CYP4F2 or CYP4F8 or CYP4F3 | -
HMR_1238 | 10,11-dihydro-20-dihydroxy-LTB4 + H+ + NADPH + O2 => 10,11-dihydro-20-trihydroxy-LTB4 + H2O + NADP+ | cytosol | 1.14.13.30 | CYP4F11 or CYP4F22 or CYP4F2 or CYP4F8 or CYP4F3 | -
HMR_1241 | 10,11-dihydro-20-trihydroxy-LTB4 <=> 20-COOH-10,11-dihydro-LTB4 + H2O | cytosol | - | - | -
HMR_1244 | 20-COOH-10,11-dihydro-LTB4 + NADP+ => 20-COOH-LTB4 + H+ + NADPH | cytosol | 1.1.1.184 | DHRS4 or CBR1 or CBR3 | -
HMR_1132 | 20-COOH-LTB4 + H+ + NADH <=> 20-oxo-LTB4 + H2O + NAD+ | cytosol | 1.2.1.3 | ALDH3A2 or ALDH2 or ALDH1B1 or ALDH9A1 or ALDH7A1 | -
Alcohol Dehydrogenase | 20-OH-LTB4 + NAD+ <=> 20-oxo-LTB4 + H+ + NADH | cytosol | 1.1.1.1 | ADHFE1 or ADH6 or ADH1A or ADH7 or ADH1B or ADH5 or ADH4 or ADH1C | -
HMR_1248 | 20-COOH-LTB4 + ATP + CoA <=> 20-CoA-20-oxo-LTB4 + AMP + PPi | cytosol | 6.2.1.3 | ACSL4 or ACSBG1 or ACSL3 or ACSBG2 or SLC27A2 or ACSL1 or ACSL6 or ACSL5 | -
HMR_1263 | 10,11-dihydro-LTB4-CoA + AMP + PPi <=> 10,11-dihydro-LTB4 + ATP + CoA | cytosol | 6.2.1.3 | ACSL4 or ACSBG1 or ACSL3 or ACSBG2 or SLC27A2 or ACSL1 or ACSL6 or ACSL5 | -
HMR_1285 | 10,11-dihydro-12-epi-LTB4 <=> 10,11-dihydro-LTB4 | cytosol | - | - | -
Carbonyl Reductase (NADPH) | 10,11-dihydro-12-epi-LTB4 + NADP+ <=> 10,11-dihydro-12-oxo-LTB4 + H+ + NADPH | cytosol | 1.1.1.184 | DHRS4 or CBR1 or CBR3 | -
Leukotriene-B4 20-Monooxygenase | H+ + leukotriene B4 + NADPH + O2 => 20-OH-LTB4 + H2O + NADP+ | cytosol | 1.14.13.30 | CYP4F11 or CYP4F22 or CYP4F2 or CYP4F8 or CYP4F3 | -
HMR_1137 | 20-OH-LTB4 + H+ + NADPH + O2 => 20-dihydroxy-LTB4 + H2O + NADP+ | cytosol | 1.14.13.30 | CYP4F11 or CYP4F22 or CYP4F2 or CYP4F8 or CYP4F3 | -
HMR_1139 | 20-dihydroxy-LTB4 + H+ + NADPH + O2 => 20-trihydroxy-LTB4 + H2O + NADP+ | cytosol | 1.14.13.30 | CYP4F11 or CYP4F22 or CYP4F2 or CYP4F8 or CYP4F3 | -
Leukotriene-C4 Synthase | GSH + leukotriene A4 => leukotriene C4 | cytosol | 4.4.1.20 | LTC4S | -
HMR_4796 | H2O + leukotriene C4 => glutamate + LTD4 | cytosol | 2.3.2.2 | GGT5 or GGT1 or GGTLC2 or GGT7 or ENSG00000133475 or GGT6 or ENSG00000183038 | -
HMR_1092 | 2 H+ + leukotriene A4 => 12-epi-LTB4 | cytosol | - | - | -
HMR_1096 | H+ + leukotriene A4 + NADPH + O2 => 5,6-epoxytetraene + H2O + NADP+ | nucleus | 1.13.11.31, 1.13.11.34 | ALOX5 or ALOX12 | -
HMR_1098 | 13,14-dihydro-15-oxo-lipoxin A4 + NADP+ <=> 15-oxo-lipoxin A4 + H+ + NADPH | cytosol | 1.1.1.- | HSD17B14 or HSD3B7 or DHRS2 or HTATIP2 or ENSG00000112474 or RDH10 or MDH1B or RDH12 or CBR4 or CTBP1 or RDH13 or BDH2 or HSD11B1L or SDR9C7 or SDR16C5 or HSD11B2 or SDR42E2 or SDR42E1 or WWOX or AKR1C1 or ENSG00000196326 or ADH5 or AKR1B10 or HSD17B11 or AKR1C4 or HSD17B8 or ENSG00000225312 or AKR1B15 or ENSG00000228357 or ENSG00000228712 or ENSG00000232357 or RDH14 | -
HMR_1097 | 15-oxo-lipoxin A4 + H+ + NADH <=> lipoxin A4 + NAD+ | cytosol | 1.1.1.141 | HPGD | -
HMR_1099 | 13,14-dihydro-15-oxo-lipoxin A4 + H+ + NADPH <=> 13,14-dihydro-lipoxin A4 + NADP+ | cytosol | 1.1.1.141 | HPGD | -
HMR_1101 | leukotriene B4 + NAD+ => 12-keto-LTB4 + H+ + NADH | mitochondria | 1.1.1.184 | DHRS4 or CBR1 or CBR3 | -
HMR_1120 | 12-keto-LTB4 + GSH <=> 12-oxo-c-LTB3 | mitochondria | 2.5.1.18 | MGST1 or GSTO2 or GSTP1 or MGST2 or GSTT2 or GSTZ1 or GSTT2B or GSTM1 or GSTM5 or GSTM3 or MGST3 or PTGES or GSTO1 or HPGDS or GSTM4 or GSTA4 or GSTA3 or GSTA5 or ENSG00000184674 or GSTK1 or GSTM2 or GSTA1 or GSTA2 | -
HMR_1124 | 10,11-dihydro-12R-hydroxy-LTC4 + NADP+ <=> 12-oxo-c-LTB3 + H+ + NADPH | mitochondria | 1.1.1.184 | DHRS4 or CBR1 or CBR3 | -
HMR_1229 | 12-keto-LTB4 + H+ + NADH => 10,11-dihydro-12-oxo-LTB4 + NAD+ | mitochondria | 1.3.1.- | PTGR1 or HSD17B12 or TECRL | -
HMR_1232 | 10,11-dihydro-12-oxo-LTB4 + H+ + NADPH => 10,11-dihydro-LTB4 + NADP+ | mitochondria | 1.1.1.184 | DHRS4 or CBR1 or CBR3 | -
HMR_1264 | 10,11-dihydro-LTB4-CoA + AMP + PPi <=> 10,11-dihydro-LTB4 + ATP + CoA | mitochondria | 6.2.1.3 | ACSL4 or ACSBG1 or ACSL3 or ACSBG2 or SLC27A2 or ACSL1 or ACSL6 or ACSL5 | -
HMR_1281 | 10,11-dihydro-12-epi-LTB4 + NADP+ <=> 10,11-dihydro-12-oxo-LTB4 + H+ + NADPH | mitochondria | 1.1.1.184 | DHRS4 or CBR1 or CBR3 | -
Carbonyl Reductase (NADPH) | leukotriene B4 + NADP+ => 12-keto-LTB4 + H+ + NADPH | mitochondria | 1.1.1.184 | DHRS4 or CBR1 or CBR3 | -
HMR_1103 | leukotriene B4 + NAD+ => 12-keto-LTB4 + H+ + NADH | endoplasmic reticulum | 1.1.1.184 | DHRS4 or CBR1 or CBR3 | -
HMR_1108 | 12-keto-LTB4 + H+ + NADPH + O2 => 12-oxo-20-hydroxy-LTB4 + H2O + NADP+ | endoplasmic reticulum | 1.14.13.30 | CYP4F11 or CYP4F22 or CYP4F2 or CYP4F8 or CYP4F3 | -
HMR_1110 | 12-oxo-20-hydroxy-LTB4 + H+ + NADPH + O2 => 12-oxo-20-dihydroxy-LTB4 + H2O + NADP+ | endoplasmic reticulum | 1.14.13.30 | CYP4F11 or CYP4F22 or CYP4F2 or CYP4F8 or CYP4F3 | -
HMR_1112 | 12-oxo-20-dihydroxy-LTB4 + H+ + NADPH + O2 => 12-oxo-20-trihydroxy-LTB4 + H2O + NADP+ | endoplasmic reticulum | 1.14.13.30 | CYP4F11 or CYP4F22 or CYP4F2 or CYP4F8 or CYP4F3 | -
HMR_1115 | 12-oxo-20-carboxy-LTB4 + H2O <=> 12-oxo-20-trihydroxy-LTB4 | endoplasmic reticulum | - | - | -
HMR_1121 | 12-keto-LTB4 + GSH <=> 12-oxo-c-LTB3 | endoplasmic reticulum | 2.5.1.18 | MGST1 or GSTO2 or GSTP1 or MGST2 or GSTT2 or GSTZ1 or GSTT2B or GSTM1 or GSTM5 or GSTM3 or MGST3 or PTGES or GSTO1 or HPGDS or GSTM4 or GSTA4 or GSTA3 or GSTA5 or ENSG00000184674 or GSTK1 or GSTM2 or GSTA1 or GSTA2 | -
HMR_1105 | leukotriene B4 + NADP+ => 12-keto-LTB4 + H+ + NADPH | peroxisome | 1.1.1.184 | DHRS4 or CBR1 or CBR3 | -
HMR_1122 | 12-keto-LTB4 + GSH <=> 12-oxo-c-LTB3 | peroxisome | 2.5.1.18 | MGST1 or GSTO2 or GSTP1 or MGST2 or GSTT2 or GSTZ1 or GSTT2B or GSTM1 or GSTM5 or GSTM3 or MGST3 or PTGES or GSTO1 or HPGDS or GSTM4 or GSTA4 or GSTA3 or GSTA5 or ENSG00000184674 or GSTK1 or GSTM2 or GSTA1 or GSTA2 | -
HMR_1125 | 10,11-dihydro-12R-hydroxy-LTC4 + NADP+ <=> 12-oxo-c-LTB3 + H+ + NADPH | peroxisome | 1.1.1.184 | DHRS4 or CBR1 or CBR3 | -
HMR_1230 | 12-keto-LTB4 + H+ + NADH => 10,11-dihydro-12-oxo-LTB4 + NAD+ | peroxisome | 1.3.1.- | PTGR1 or HSD17B12 or TECRL | -
HMR_1233 | 10,11-dihydro-12-oxo-LTB4 + H+ + NADPH => 10,11-dihydro-LTB4 + NADP+ | peroxisome | 1.1.1.184 | DHRS4 or CBR1 or CBR3 | -
HMR_1266 | 10,11-dihydro-LTB4-CoA + AMP + PPi <=> 10,11-dihydro-LTB4 + ATP + CoA | peroxisome | 6.2.1.3 | ACSL4 or ACSBG1 or ACSL3 or ACSBG2 or SLC27A2 or ACSL1 or ACSL6 or ACSL5 | -
HMR_1282 | 10,11-dihydro-12-epi-LTB4 + NADP+ <=> 10,11-dihydro-12-oxo-LTB4 + H+ + NADPH | peroxisome | 1.1.1.184 | DHRS4 or CBR1 or CBR3 | -
HMR_1106 | leukotriene B4 + NAD+ => 12-keto-LTB4 + H+ + NADH | peroxisome | 1.1.1.184 | DHRS4 or CBR1 or CBR3 | -
HMR_1116 | 12-oxo-10,11-dihydro-20-COOH-LTB4 + NADP+ <=> 12-oxo-20-carboxy-LTB4 + H+ + NADPH | cytosol | 1.1.1.184 | DHRS4 or CBR1 or CBR3 | -
HMR_1117 | 12-oxo-10,11-dihydro-20-COOH-LTB4 + NADP+ <=> 12-oxo-20-carboxy-LTB4 + H+ + NADPH | endoplasmic reticulum | 1.1.1.184 | DHRS4 or CBR1 or CBR3 | -
Leukotriene-B4 20-Monooxygenase | H+ + leukotriene B4 + NADPH + O2 => 20-OH-LTB4 + H2O + NADP+ | mitochondria | 1.14.13.30 | CYP4F11 or CYP4F22 or CYP4F2 or CYP4F8 or CYP4F3 | -
HMR_1130 | 20-OH-LTB4 + NAD+ <=> 20-oxo-LTB4 + H+ + NADH | mitochondria | 1.1.1.1 | ADHFE1 or ADH6 or ADH1A or ADH7 or ADH1B or ADH5 or ADH4 or ADH1C | -
HMR_1133 | 20-COOH-LTB4 + H+ + NADH <=> 20-oxo-LTB4 + H2O + NAD+ | mitochondria | 1.2.1.3 | ALDH3A2 or ALDH2 or ALDH1B1 or ALDH9A1 or ALDH7A1 | -
HMR_1128 | H+ + leukotriene B4 + NADPH + O2 => 20-OH-LTB4 + H2O + NADP+ | endoplasmic reticulum | 1.14.13.30 | CYP4F11 or CYP4F22 or CYP4F2 or CYP4F8 or CYP4F3 | -
HMR_1131 | 20-OH-LTB4 + NAD+ <=> 20-oxo-LTB4 + H+ + NADH | endoplasmic reticulum | 1.1.1.1 | ADHFE1 or ADH6 or ADH1A or ADH7 or ADH1B or ADH5 or ADH4 or ADH1C | -
HMR_1134 | 20-COOH-LTB4 + H+ + NADH <=> 20-oxo-LTB4 + H2O + NAD+ | endoplasmic reticulum | 1.2.1.3 | ALDH3A2 or ALDH2 or ALDH1B1 or ALDH9A1 or ALDH7A1 | -
HMR_1136 | 20-dihydroxy-LTB4 <=> 20-oxo-LTB4 + H2O | endoplasmic reticulum | - | - | -
HMR_1138 | 20-OH-LTB4 + H+ + NADPH + O2 => 20-dihydroxy-LTB4 + H2O + NADP+ | endoplasmic reticulum | 1.14.13.30 | CYP4F11 or CYP4F22 or CYP4F2 or CYP4F8 or CYP4F3 | -
HMR_1140 | 20-dihydroxy-LTB4 + H+ + NADPH + O2 => 20-trihydroxy-LTB4 + H2O + NADP+ | endoplasmic reticulum | 1.14.13.30 | CYP4F11 or CYP4F22 or CYP4F2 or CYP4F8 or CYP4F3 | -
HMR_1142 | 20-COOH-LTB4 + H2O <=> 20-trihydroxy-LTB4 | endoplasmic reticulum | - | - | -
HMR_1146 | 5-oxo-6-trans-LTB4 + H+ + NADPH <=> 6-trans-LTB4 + NADP+ | cytosol | 1.1.1.184 | DHRS4 or CBR1 or CBR3 | -
HMR_1147 | 5-oxo-6-trans-LTB4 + H+ + NADPH <=> 6-trans-LTB4 + NADP+ | mitochondria | 1.1.1.184 | DHRS4 or CBR1 or CBR3 | -
HMR_1148 | 5-oxo-6-trans-LTB4 + H+ + NADPH <=> 6-trans-LTB4 + NADP+ | peroxisome | 1.1.1.184 | DHRS4 or CBR1 or CBR3 | -
HMR_1149 | 5-oxo-6-trans-LTB4 + H+ + NADPH <=> 6,7-dihydro-5-oxo-LTB4 + NADP+ | cytosol | - | CYP3A43 or CYP2D6 or CYP3A5 or CYP2C18 or CYP2E1 or CYP2J2 or CYP19A1 or CYP1B1 or CYP2C9 or CYP2C8 or CYP1A1 or CYP1A2 or CYP4B1 or CYP2U1 or CYP3A4 or CYP3A7 or CYP2S1 or CYP4F11 or CYP4Z1 or CYP4F12 or CYP4X1 or CYP4F8 or CYP2B6 or CYP2F1 or CYP2A13 or CYP2A7 or CYP2A6 | -
HMR_1153 | 6,7-dihydro-5-oxo-LTB4 + H+ + NADPH <=> 6,7-dihydro-LTB4 + NADP+ | cytosol | 1.14.14.1 | CYP3A4 or CYP3A43 or CYP2D6 or CYP3A5 or CYP2C18 or CYP2E1 or CYP2J2 or CYP19A1 or CYP1B1 or CYP2C9 or CYP2C8 or CYP1A1 or CYP1A2 or CYP4B1 or CYP2U1 or CYP3A4 or CYP3A7 or CYP2C19 or CYP2S1 or CYP4F11 or CYP4Z1 or CYP4F12 or CYP4X1 or CYP4F8 or CYP2B6 or CYP2F1 or CYP2A13 or CYP2A7 or CYP2A6 | -
HMR_1157 | 5-oxo-12(R)-hydroxy-eicosa-(8E,10E,14Z)-trienoyl-CoA + AMP + PPi <=> 6,7-dihydro-5-oxo-LTB4 + ATP + CoA | cytosol | 6.2.1.3 | ACSL4 or ACSBG1 or ACSL3 or ACSBG2 or SLC27A2 or ACSL1 or ACSL6 or ACSL5 | -
HMR_1150 | 5-oxo-6-trans-LTB4 + H+ + NADPH <=> 6,7-dihydro-5-oxo-LTB4 + NADP+ | mitochondria | - | CYP3A43 or CYP2D6 or CYP3A5 or CYP2C18 or CYP2E1 or CYP2J2 or CYP19A1 or CYP1B1 or CYP2C9 or CYP2C8 or CYP1A1 or CYP1A2 or CYP4B1 or CYP2U1 or CYP3A4 or CYP3A7 or CYP2S1 or CYP4F11 or CYP4Z1 or CYP4F12 or CYP4X1 or CYP4F8 or CYP2B6 or CYP2F1 or CYP2A13 or CYP2A7 or CYP2A6 | -
HMR_1154 | 6,7-dihydro-5-oxo-LTB4 + H+ + NADPH <=> 6,7-dihydro-LTB4 + NADP+ | mitochondria | 1.14.14.1 | CYP3A4 or CYP3A43 or CYP2D6 or CYP3A5 or CYP2C18 or CYP2E1 or CYP2J2 or CYP19A1 or CYP1B1 or CYP2C9 or CYP2C8 or CYP1A1 or CYP1A2 or CYP4B1 or CYP2U1 or CYP3A4 or CYP3A7 or CYP2C19 or CYP2S1 or CYP4F11 or CYP4Z1 or CYP4F12 or CYP4X1 or CYP4F8 or CYP2B6 or CYP2F1 or CYP2A13 or CYP2A7 or CYP2A6 | -
HMR_1158 | 5-oxo-12(R)-hydroxy-eicosa-(8E,10E,14Z)-trienoyl-CoA + AMP + PPi <=> 6,7-dihydro-5-oxo-LTB4 + ATP + CoA | mitochondria | 6.2.1.3 | ACSL4 or ACSBG1 or ACSL3 or ACSBG2 or SLC27A2 or ACSL1 or ACSL6 or ACSL5 | -
HMR_1151 | 5-oxo-6-trans-LTB4 + H+ + NADPH <=> 6,7-dihydro-5-oxo-LTB4 + NADP+ | endoplasmic reticulum | - | CYP3A43 or CYP2D6 or CYP3A5 or CYP2C18 or CYP2E1 or CYP2J2 or CYP19A1 or CYP1B1 or CYP2C9 or CYP2C8 or CYP1A1 or CYP1A2 or CYP4B1 or CYP2U1 or CYP3A4 or CYP3A7 or CYP2S1 or CYP4F11 or CYP4Z1 or CYP4F12 or CYP4X1 or CYP4F8 or CYP2B6 or CYP2F1 or CYP2A13 or CYP2A7 or CYP2A6 | -
HMR_1155 | 6,7-dihydro-5-oxo-LTB4 + H+ + NADPH <=> 6,7-dihydro-LTB4 + NADP+ | endoplasmic reticulum | 1.14.14.1 | CYP3A4 or CYP3A43 or CYP2D6 or CYP3A5 or CYP2C18 or CYP2E1 or CYP2J2 or CYP19A1 or CYP1B1 or CYP2C9 or CYP2C8 or CYP1A1 or CYP1A2 or CYP4B1 or CYP2U1 or CYP3A4 or CYP3A7 or CYP2C19 or CYP2S1 or CYP4F11 or CYP4Z1 or CYP4F12 or CYP4X1 or CYP4F8 or CYP2B6 or CYP2F1 or CYP2A13 or CYP2A7 or CYP2A6 | -
HMR_1159 | 5-oxo-12(R)-hydroxy-eicosa-(8E,10E,14Z)-trienoyl-CoA + AMP + PPi <=> 6,7-dihydro-5-oxo-LTB4 + ATP + CoA | endoplasmic reticulum | 6.2.1.3 | ACSL4 or ACSBG1 or ACSL3 or ACSBG2 or SLC27A2 or ACSL1 or ACSL6 or ACSL5 | -
HMR_1152 | 5-oxo-6-trans-LTB4 + H+ + NADPH <=> 6,7-dihydro-5-oxo-LTB4 + NADP+ | peroxisome | - | CYP3A43 or CYP2D6 or CYP3A5 or CYP2C18 or CYP2E1 or CYP2J2 or CYP19A1 or CYP1B1 or CYP2C9 or CYP2C8 or CYP1A1 or CYP1A2 or CYP4B1 or CYP2U1 or CYP3A4 or CYP3A7 or CYP2S1 or CYP4F11 or CYP4Z1 or CYP4F12 or CYP4X1 or CYP4F8 or CYP2B6 or CYP2F1 or CYP2A13 or CYP2A7 or CYP2A6 | -
HMR_1156 | 6,7-dihydro-5-oxo-LTB4 + H+ + NADPH <=> 6,7-dihydro-LTB4 + NADP+ | peroxisome | 1.14.14.1 | CYP3A4 or CYP3A43 or CYP2D6 or CYP3A5 or CYP2C18 or CYP2E1 or CYP2J2 or CYP19A1 or CYP1B1 or CYP2C9 or CYP2C8 or CYP1A1 or CYP1A2 or CYP4B1 or CYP2U1 or CYP3A4 or CYP3A7 or CYP2C19 or CYP2S1 or CYP4F11 or CYP4Z1 or CYP4F12 or CYP4X1 or CYP4F8 or CYP2B6 or CYP2F1 or CYP2A13 or CYP2A7 or CYP2A6 | -
HMR_1160 | 5-oxo-12(R)-hydroxy-eicosa-(8E,10E,14Z)-trienoyl-CoA + AMP + PPi <=> 6,7-dihydro-5-oxo-LTB4 + ATP + CoA | peroxisome | 6.2.1.3 | ACSL4 or ACSBG1 or ACSL3 or ACSBG2 or SLC27A2 or ACSL1 or ACSL6 or ACSL5 | -
HMR_1161 | 5-oxo-12(R)-hydroxy-eicosa-(8E,10E,14Z)-trienoyl-CoA + O2 => 5-oxo-12(R)-hydroxy-eicosa-(2E,8E,10E,14Z)-tetraenoyl-CoA + H2O2 | mitochondria | 1.3.3.6 | ACOX3 or ACOX1 | -
HMR_1163 | 5-oxo-12(R)-hydroxy-eicosa-(2E,8E,10E,14Z)-tetraenoyl-CoA + H2O => 3(S),12(R)-dihydroxy-5-oxo-eicosa-(8E,10E,14Z)-trienoyl-CoA | mitochondria | 4.2.1.17 | HADHA or ECHS1 | -
HMR_1165 | 3(S),12(R)-dihydroxy-5-oxo-eicosa-(8E,10E,14Z)-trienoyl-CoA + NAD+ => 3,5-dioxo-12(R)-hydroxy-eicosa-(8E,10E,14Z)-trienoyl-CoA + H+ + NADH | mitochondria | 1.1.1.35, 1.1.1.211 | HSD17B10 or HADHA or HADH | -
HMR_1167 | 3,5-dioxo-12(R)-hydroxy-eicosa-(8E,10E,14Z)-trienoyl-CoA + CoA => 3-oxo-10(R)-hydroxy-octadeca-(6E,8E,12Z)-trienoyl-CoA + acetyl-CoA | mitochondria | 2.3.1.16, 1.1.1.211 | HADHA or HADHB or ACAA2 | -
HMR_1170 | 3-oxo-10(R)-hydroxy-octadeca-(6E,8E,12Z)-trienoyl-CoA + H2O => 3-oxo-10(R)-hydroxy-octadeca-(6E,8E,12Z)-trienoate + CoA | mitochondria | 3.1.2.2 | ACOT7 or ACOT2 or BAAT or ACOT4 or ACOT1 or ACOT6 or ENSG00000205794 | -
HMR_1162 | 5-oxo-12(R)-hydroxy-eicosa-(8E,10E,14Z)-trienoyl-CoA + O2 => 5-oxo-12(R)-hydroxy-eicosa-(2E,8E,10E,14Z)-tetraenoyl-CoA + H2O2 | peroxisome | 1.3.3.6 | ACOX3 or ACOX1 | -
HMR_1164 | 5-oxo-12(R)-hydroxy-eicosa-(2E,8E,10E,14Z)-tetraenoyl-CoA + H2O => 3(S),12(R)-dihydroxy-5-oxo-eicosa-(8E,10E,14Z)-trienoyl-CoA | peroxisome | 4.2.1.17 | EHHADH | -
HMR_1166 | 3(S),12(R)-dihydroxy-5-oxo-eicosa-(8E,10E,14Z)-trienoyl-CoA + NAD+ => 3,5-dioxo-12(R)-hydroxy-eicosa-(8E,10E,14Z)-trienoyl-CoA + H+ + NADH | peroxisome | 1.1.1.35, 1.1.1.211 | EHHADH or HSD17B4 | -
HMR_1168 | 3,5-dioxo-12(R)-hydroxy-eicosa-(8E,10E,14Z)-trienoyl-CoA + CoA => 3-oxo-10(R)-hydroxy-octadeca-(6E,8E,12Z)-trienoyl-CoA + acetyl-CoA | peroxisome | 2.3.1.16 | ACAA1 or MYO5B | -
HMR_1171 | 3-oxo-10(R)-hydroxy-octadeca-(6E,8E,12Z)-trienoyl-CoA + H2O => 3-oxo-10(R)-hydroxy-octadeca-(6E,8E,12Z)-trienoate + CoA | peroxisome | 3.1.2.2 | ACOT7 or ACOT2 or BAAT or ACOT4 or ACOT1 or ACOT6 or ENSG00000205794 | -
HMR_1186 | 5-oxo-(6E)-12-epi-LTB4 <=> 5-oxo-12-HETE | cytosol | - | - | -
HMR_1190 | 5-oxo-(6E)-12-epi-LTB4 + H+ + NADPH <=> 6-trans-12-epi-LTB4 + NADP+ | cytosol | 1.1.1.184 | DHRS4 or CBR1 or CBR3 | -
HMR_1191 | 5-oxo-(6E)-12-epi-LTB4 + H+ + NADPH <=> 6-trans-12-epi-LTB4 + NADP+ | mitochondria | 1.1.1.184 | DHRS4 or CBR1 or CBR3 | -
HMR_1192 | 5-oxo-(6E)-12-epi-LTB4 + H+ + NADPH <=> 6-trans-12-epi-LTB4 + NADP+ | peroxisome | 1.1.1.184 | DHRS4 or CBR1 or CBR3 | -
HMR_1193 | 5-oxo-(6E)-12-epi-LTB4 + H+ + NADPH <=> 6,7-dihydro-5-oxo-12-epi-LTB4 + NADP+ | cytosol | 1.14.14.1 | CYP3A4 or CYP3A43 or CYP2D6 or CYP3A5 or CYP2C18 or CYP2E1 or CYP2J2 or CYP19A1 or CYP1B1 or CYP2C9 or CYP2C8 or CYP1A1 or CYP1A2 or CYP4B1 or CYP2U1 or CYP3A4 or CYP3A7 or CYP2C19 or CYP2S1 or CYP4F11 or CYP4Z1 or CYP4F12 or CYP4X1 or CYP4F8 or CYP2B6 or CYP2F1 or CYP2A13 or CYP2A7 or CYP2A6 | -
HMR_1197 | 6,7-dihydro-12-epi-LTB4 + NADP+ <=> 6,7-dihydro-5-oxo-12-epi-LTB4 + H+ + NADPH | cytosol | - | - | -
HMR_1200 | 5-oxo-12(S)-hydroxy-eicosa-(8E,10E,14Z)-trienoyl-CoA + AMP + PPi <=> 6,7-dihydro-5-oxo-12-epi-LTB4 + ATP + CoA | cytosol | 6.2.1.3 | ACSL4 or ACSBG1 or ACSL3 or ACSBG2 or SLC27A2 or ACSL1 or ACSL6 or ACSL5 | -
HMR_1194 | 5-oxo-(6E)-12-epi-LTB4 + H+ + NADPH <=> 6,7-dihydro-5-oxo-12-epi-LTB4 + NADP+ | mitochondria | 1.14.14.1 | CYP3A4 or CYP3A43 or CYP2D6 or CYP3A5 or CYP2C18 or CYP2E1 or CYP2J2 or CYP19A1 or CYP1B1 or CYP2C9 or CYP2C8 or CYP1A1 or CYP1A2 or CYP4B1 or CYP2U1 or CYP3A4 or CYP3A7 or CYP2C19 or CYP2S1 or CYP4F11 or CYP4Z1 or CYP4F12 or CYP4X1 or CYP4F8 or CYP2B6 or CYP2F1 or CYP2A13 or CYP2A7 or CYP2A6 | -
HMR_1198 | 6,7-dihydro-12-epi-LTB4 + NADP+ <=> 6,7-dihydro-5-oxo-12-epi-LTB4 + H+ + NADPH | mitochondria | - | - | -
HMR_1201 | 5-oxo-12(S)-hydroxy-eicosa-(8E,10E,14Z)-trienoyl-CoA + AMP + PPi <=> 6,7-dihydro-5-oxo-12-epi-LTB4 + ATP + CoA | mitochondria | 6.2.1.3 | ACSL4 or ACSBG1 or ACSL3 or ACSBG2 or SLC27A2 or ACSL1 or ACSL6 or ACSL5 | -
HMR_1195 | 5-oxo-(6E)-12-epi-LTB4 + H+ + NADPH <=> 6,7-dihydro-5-oxo-12-epi-LTB4 + NADP+ | endoplasmic reticulum | 1.14.14.1 | CYP3A4 or CYP3A43 or CYP2D6 or CYP3A5 or CYP2C18 or CYP2E1 or CYP2J2 or CYP19A1 or CYP1B1 or CYP2C9 or CYP2C8 or CYP1A1 or CYP1A2 or CYP4B1 or CYP2U1 or CYP3A4 or CYP3A7 or CYP2C19 or CYP2S1 or CYP4F11 or CYP4Z1 or CYP4F12 or CYP4X1 or CYP4F8 or CYP2B6 or CYP2F1 or CYP2A13 or CYP2A7 or CYP2A6 | -
HMR_1202 | 5-oxo-12(S)-hydroxy-eicosa-(8E,10E,14Z)-trienoyl-CoA + AMP + PPi <=> 6,7-dihydro-5-oxo-12-epi-LTB4 + ATP + CoA | endoplasmic reticulum | 6.2.1.3 | ACSL4 or ACSBG1 or ACSL3 or ACSBG2 or SLC27A2 or ACSL1 or ACSL6 or ACSL5 | -
HMR_1196 | 5-oxo-(6E)-12-epi-LTB4 + H+ + NADPH <=> 6,7-dihydro-5-oxo-12-epi-LTB4 + NADP+ | peroxisome | 1.14.14.1 | CYP3A4 or CYP3A43 or CYP2D6 or CYP3A5 or CYP2C18 or CYP2E1 or CYP2J2 or CYP19A1 or CYP1B1 or CYP2C9 or CYP2C8 or CYP1A1 or CYP1A2 or CYP4B1 or CYP2U1 or CYP3A4 or CYP3A7 or CYP2C19 or CYP2S1 or CYP4F11 or CYP4Z1 or CYP4F12 or CYP4X1 or CYP4F8 or CYP2B6 or CYP2F1 or CYP2A13 or CYP2A7 or CYP2A6 | -
HMR_1199 | 6,7-dihydro-12-epi-LTB4 + NADP+ <=> 6,7-dihydro-5-oxo-12-epi-LTB4 + H+ + NADPH | peroxisome | - | - | -
HMR_1203 | 5-oxo-12(S)-hydroxy-eicosa-(8E,10E,14Z)-trienoyl-CoA + AMP + PPi <=> 6,7-dihydro-5-oxo-12-epi-LTB4 + ATP + CoA | peroxisome | 6.2.1.3 | ACSL4 or ACSBG1 or ACSL3 or ACSBG2 or SLC27A2 or ACSL1 or ACSL6 or ACSL5 | -
HMR_1204 | 5-oxo-12(S)-hydroxy-eicosa-(8E,10E,14Z)-trienoyl-CoA + O2 => 5-oxo-12(S)-hydroxy-eicosa-(2E,8E,10E,14Z)-tetraenoyl-CoA + H2O2 | mitochondria | 1.3.3.6 | ACOX3 or ACOX1 | -
HMR_1206 | 5-oxo-12(S)-hydroxy-eicosa-(2E,8E,10E,14Z)-tetraenoyl-CoA + H2O => 3(S),12(S)-dihydroxy-5-oxo-eicosa-(8E,10E,14Z)-trienoyl-CoA | mitochondria | 4.2.1.17 | HADHA or ECHS1 | -
HMR_1208 | 3(S),12(S)-dihydroxy-5-oxo-eicosa-(8E,10E,14Z)-trienoyl-CoA + NAD+ => 3,5-dioxo-12(S)-hydroxy-eicosa-(8E,10E,14Z)-trienoyl-CoA + H+ + NADH | mitochondria | 1.1.1.35, 1.1.1.211 | HSD17B10 or HADHA or HADH | -
HMR_1210 | 3,5-dioxo-12(S)-hydroxy-eicosa-(8E,10E,14Z)-trienoyl-CoA + CoA => 3-oxo-10(S)-hydroxy-octadeca-(6E,8E,12Z)-trienoyl-CoA + acetyl-CoA | mitochondria | 2.3.1.16, 1.1.1.211 | HADHA or HADHB or ACAA2 | -
HMR_1212 | 3-oxo-10(S)-hydroxy-octadeca-(6E,8E,12Z)-trienoyl-CoA + H2O => 3-oxo-10(S)-hydroxy-octadeca-(6E,8E,12Z)-trienoate + CoA | mitochondria | 3.1.2.2 | ACOT7 or ACOT2 or BAAT or ACOT4 or ACOT1 or ACOT6 or ENSG00000205794 | -
HMR_1205 | 5-oxo-12(S)-hydroxy-eicosa-(8E,10E,14Z)-trienoyl-CoA + O2 => 5-oxo-12(S)-hydroxy-eicosa-(2E,8E,10E,14Z)-tetraenoyl-CoA + H2O2 | peroxisome | 1.3.3.6 | ACOX3 or ACOX1 | -
HMR_1207 | 5-oxo-12(S)-hydroxy-eicosa-(2E,8E,10E,14Z)-tetraenoyl-CoA + H2O => 3(S),12(S)-dihydroxy-5-oxo-eicosa-(8E,10E,14Z)-trienoyl-CoA | peroxisome | 4.2.1.17 | EHHADH | -
HMR_1209 | 3(S),12(S)-dihydroxy-5-oxo-eicosa-(8E,10E,14Z)-trienoyl-CoA + NAD+ => 3,5-dioxo-12(S)-hydroxy-eicosa-(8E,10E,14Z)-trienoyl-CoA + H+ + NADH | peroxisome | 1.1.1.35, 1.1.1.211 | EHHADH or HSD17B4 | -
HMR_1211 | 3,5-dioxo-12(S)-hydroxy-eicosa-(8E,10E,14Z)-trienoyl-CoA + CoA => 3-oxo-10(S)-hydroxy-octadeca-(6E,8E,12Z)-trienoyl-CoA + acetyl-CoA | peroxisome | 2.3.1.16 | ACAA1 or MYO5B | -
HMR_1213 | 3-oxo-10(S)-hydroxy-octadeca-(6E,8E,12Z)-trienoyl-CoA + H2O => 3-oxo-10(S)-hydroxy-octadeca-(6E,8E,12Z)-trienoate + CoA | peroxisome | 3.1.2.2 | ACOT7 or ACOT2 or BAAT or ACOT4 or ACOT1 or ACOT6 or ENSG00000205794 | -
HMR_1245 | 20-COOH-10,11-dihydro-LTB4 + NADP+ => 20-COOH-LTB4 + H+ + NADPH | mitochondria | 1.1.1.184 | DHRS4 or CBR1 or CBR3 | -
HMR_1247 | 20-COOH-LTB4 + CoA + FAD + H2O + NAD+ => 18-COOH-LTB4 + acetyl-CoA + FADH2 + H+ + NADH | mitochondria | - | - | -
HMR_1249 | 20-COOH-LTB4 + ATP + CoA <=> 20-CoA-20-oxo-LTB4 + AMP + PPi | mitochondria | 6.2.1.3 | ACSL4 or ACSBG1 or ACSL3 or ACSBG2 or SLC27A2 or ACSL1 or ACSL6 or ACSL5 | -
HMR_1253 | 20-CoA-20-oxo-LTB4 + O2 => (18E)-20-oxo-20-CoA-LTB4 + H2O2 | mitochondria | 1.3.3.6 | ACOX3 or ACOX1 | -
HMR_1255 | (18E)-20-oxo-20-CoA-LTB4 + H2O => 20-CoA-20-oxo-18r-hydroxy-LTB4 | mitochondria | 4.2.1.17 | HADHA or ECHS1 | -
HMR_1257 | 20-CoA-20-oxo-18r-hydroxy-LTB4 + NAD+ => 18,20-dioxo-20-CoA-LTB4 + H+ + NADH | mitochondria | 1.1.1.35, 1.1.1.211 | HSD17B10 or HADHA or HADH | -
HMR_1259 | 18,20-dioxo-20-CoA-LTB4 + CoA => 18-CoA-18-oxo-dinor-LTB4 + acetyl-CoA | mitochondria | 2.3.1.16, 1.1.1.211 | HADHA or HADHB or ACAA2 | -
HMR_1261 | 18-CoA-18-oxo-dinor-LTB4 + H2O => CoA + omega-carboxy-trinor-LTB4 | mitochondria | 3.1.2.2 | ACOT7 or ACOT2 or BAAT or ACOT4 or ACOT1 or ACOT6 or ENSG00000205794 | -
HMR_1246 | 20-COOH-10,11-dihydro-LTB4 + NADP+ => 20-COOH-LTB4 + H+ + NADPH | peroxisome | 1.1.1.184 | DHRS4 or CBR1 or CBR3 | -
HMR_1251 | 20-COOH-LTB4 + ATP + CoA <=> 20-CoA-20-oxo-LTB4 + AMP + PPi | peroxisome | 6.2.1.3 | ACSL4 or ACSBG1 or ACSL3 or ACSBG2 or SLC27A2 or ACSL1 or ACSL6 or ACSL5 | -
HMR_1254 | 20-CoA-20-oxo-LTB4 + O2 => (18E)-20-oxo-20-CoA-LTB4 + H2O2 | peroxisome | 1.3.3.6 | ACOX3 or ACOX1 | -
HMR_1256 | (18E)-20-oxo-20-CoA-LTB4 + H2O => 20-CoA-20-oxo-18r-hydroxy-LTB4 | peroxisome | 4.2.1.17 | EHHADH | -
HMR_1258 | 20-CoA-20-oxo-18r-hydroxy-LTB4 + NAD+ => 18,20-dioxo-20-CoA-LTB4 + H+ + NADH | peroxisome | 1.1.1.35, 1.1.1.211 | EHHADH or HSD17B4 | -
HMR_1260 | 18,20-dioxo-20-CoA-LTB4 + CoA => 18-CoA-18-oxo-dinor-LTB4 + acetyl-CoA | peroxisome | 2.3.1.16 | ACAA1 or MYO5B | -
HMR_1262 | 18-CoA-18-oxo-dinor-LTB4 + H2O => CoA + omega-carboxy-trinor-LTB4 | peroxisome | 3.1.2.2 | ACOT7 or ACOT2 or BAAT or ACOT4 or ACOT1 or ACOT6 or ENSG00000205794 | -
HMR_1250 | 20-COOH-LTB4 + ATP + CoA <=> 20-CoA-20-oxo-LTB4 + AMP + PPi | endoplasmic reticulum | 6.2.1.3 | ACSL4 or ACSBG1 or ACSL3 or ACSBG2 or SLC27A2 or ACSL1 or ACSL6 or ACSL5 | -
HMR_1265 | 10,11-dihydro-LTB4-CoA + AMP + PPi <=> 10,11-dihydro-LTB4 + ATP + CoA | endoplasmic reticulum | 6.2.1.3 | ACSL4 or ACSBG1 or ACSL3 or ACSBG2 or SLC27A2 or ACSL1 or ACSL6 or ACSL5 | -
HMR_1235 | 10,11-dihydro-LTB4 + H+ + NADPH + O2 => 20-OH-10,11-dihydro-LTB4 + H2O + NADP+ | endoplasmic reticulum | 1.14.13.30 | CYP4F11 or CYP4F22 or CYP4F2 or CYP4F8 or CYP4F3 | -
HMR_1237 | 20-OH-10,11-dihydro-LTB4 + H+ + NADPH + O2 => 10,11-dihydro-20-dihydroxy-LTB4 + H2O + NADP+ | endoplasmic reticulum | 1.14.13.30 | CYP4F11 or CYP4F22 or CYP4F2 or CYP4F8 or CYP4F3 | -
HMR_1239 | 10,11-dihydro-20-dihydroxy-LTB4 + H+ + NADPH + O2 => 10,11-dihydro-20-trihydroxy-LTB4 + H2O + NADP+ | endoplasmic reticulum | 1.14.13.30 | CYP4F11 or CYP4F22 or CYP4F2 or CYP4F8 or CYP4F3 | -
HMR_1270 | 10,11-dihydro-LTB4-CoA + O2 => 5(S),12(R)-dihydroxy-eicosa-2,8-trans-6,14-cis-tetraenoyl-CoA + H2O2 | mitochondria | 1.3.3.6 | ACOX3 or ACOX1 | -
HMR_1272 | 5(S),12(R)-dihydroxy-eicosa-2,8-trans-6,14-cis-tetraenoyl-CoA + H2O => 3(S),5(S),12(R)-trihydroxy-eicosa-8-trans-6,14-cis-trienoyl-CoA | mitochondria | 4.2.1.17 | HADHA or ECHS1 | -
HMR_1274 | 3(S),5(S),12(R)-trihydroxy-eicosa-8-trans-6,14-cis-trienoyl-CoA + NAD+ => 3-oxo-5(S),12(R)-dihydroxy-eicosa-8-trans-6,14-cis-trienoyl-CoA + H+ + NADH | mitochondria | 1.1.1.35, 1.1.1.211 | HSD17B10 or HADHA or HADH | -
HMR_1276 | 3-oxo-5(S),12(R)-dihydroxy-eicosa-8-trans-6,14-cis-trienoyl-CoA + CoA => 3(S),10(R)-OH-octadeca-6-trans-4,12-cis-trienoyl-CoA + acetyl-CoA | mitochondria | 2.3.1.16, 1.1.1.211 | HADHA or HADHB or ACAA2 | -
HMR_1278 | 3(S),10(R)-OH-octadeca-6-trans-4,12-cis-trienoyl-CoA + H2O => 3(S),10(R)-OH-octadeca-6-trans-4,12-cis-trienoate + CoA | mitochondria | 3.1.2.2 | ACOT7 or ACOT2 or BAAT or ACOT4 or ACOT1 or ACOT6 or ENSG00000205794 | -
HMR_1271 | 10,11-dihydro-LTB4-CoA + O2 => 5(S),12(R)-dihydroxy-eicosa-2,8-trans-6,14-cis-tetraenoyl-CoA + H2O2 | peroxisome | 1.3.3.6 | ACOX3 or ACOX1 | -
HMR_1273 | 5(S),12(R)-dihydroxy-eicosa-2,8-trans-6,14-cis-tetraenoyl-CoA + H2O => 3(S),5(S),12(R)-trihydroxy-eicosa-8-trans-6,14-cis-trienoyl-CoA | peroxisome | 4.2.1.17 | EHHADH | -
HMR_1275 | 3(S),5(S),12(R)-trihydroxy-eicosa-8-trans-6,14-cis-trienoyl-CoA + NAD+ => 3-oxo-5(S),12(R)-dihydroxy-eicosa-8-trans-6,14-cis-trienoyl-CoA + H+ + NADH | peroxisome | 1.1.1.35, 1.1.1.211 | EHHADH or HSD17B4 | -
HMR_1277 | 3-oxo-5(S),12(R)-dihydroxy-eicosa-8-trans-6,14-cis-trienoyl-CoA + CoA => 3(S),10(R)-OH-octadeca-6-trans-4,12-cis-trienoyl-CoA + acetyl-CoA | peroxisome | 2.3.1.16 | ACAA1 or MYO5B | -
HMR_1279 | 3(S),10(R)-OH-octadeca-6-trans-4,12-cis-trienoyl-CoA + H2O => 3(S),10(R)-OH-octadeca-6-trans-4,12-cis-trienoate + CoA | peroxisome | 3.1.2.2 | ACOT7 or ACOT2 or BAAT or ACOT4 or ACOT1 or ACOT6 or ENSG00000205794 | -
HMR_1287 | H+ + leukotriene E4 + NADPH + O2 => 20-hydroxy-LTE4 + H2O + NADP+ | peroxisome | 1.14.13.34 | - | -
HMR_1288 | 20-hydroxy-LTE4 + NAD+ => 20-oxo-LTE4 + H+ + NADH | peroxisome | 1.1.1.1 | ADHFE1 or ADH6 or ADH1A or ADH7 or ADH1B or ADH5 or ADH4 or ADH1C | -
HMR_1289 | 20-oxo-LTE4 + H2O + NAD+ => 20-COOH-LTE4 + H+ + NADH | peroxisome | 1.2.1.3 | ALDH3A2 or ALDH2 or ALDH1B1 or ALDH9A1 or ALDH7A1 | -
HMR_1290 | 20-COOH-LTE4-CoA + AMP + PPi <=> 20-COOH-LTE4 + ATP + CoA | peroxisome | 6.2.1.3 | ACSL4 or ACSBG1 or ACSL3 or ACSBG2 or SLC27A2 or ACSL1 or ACSL6 or ACSL5 | -
HMR_1291 | 20-COOH-LTE4-CoA + O2 => (18E)-20-oxo-20-CoA-LTE4 + H2O2 | peroxisome | 1.3.3.6 | ACOX3 or ACOX1 | -
HMR_1292 | (18E)-20-oxo-20-CoA-LTE4 + H2O => 18(R)-hydroxy-20-oxo-20-CoA-LTE4 | peroxisome | 4.2.1.17 | EHHADH | -
HMR_1293 | 18(R)-hydroxy-20-oxo-20-CoA-LTE4 + NAD+ => 20-COOH-18-oxo-LTE4-CoA + H+ + NADH | peroxisome | 1.1.1.35, 1.1.1.211 | EHHADH or HSD17B4 | -
HMR_1294 | 20-COOH-18-oxo-LTE4-CoA + CoA => acetyl-CoA + omega-COOH-dinor-LTE4-CoA | peroxisome | 2.3.1.16 | ACAA1 or MYO5B | -
HMR_1295 | 18-COOH-LTE4 + CoA <=> H2O + omega-COOH-dinor-LTE4-CoA | peroxisome | 3.1.2.2 | ACOT7 or ACOT2 or BAAT or ACOT4 or ACOT1 or ACOT6 or ENSG00000205794 | -
HMR_1296 | O2 + omega-COOH-dinor-LTE4-CoA => 18-COOH-(16E)-dinor-LTE5-CoA + 7 H+ | peroxisome | 1.3.3.6 | ACOX3 or ACOX1 | -
HMR_1297 | 18-COOH-(15E)-dinor-LTE4-CoA + NADP+ <=> 18-COOH-(16E)-dinor-LTE5-CoA + 6 H+ + NADPH | peroxisome | 1.3.1.34 | DECR1 or DECR2 | -
HMR_1298 | 16e-18-oxo-18-CoA-dinor-LTE4 <=> 18-COOH-(15E)-dinor-LTE4-CoA | peroxisome | 5.3.3.8 | EHHADH or ECI1 or ECI2 | -
HMR_1299 | 16e-18-oxo-18-CoA-dinor-LTE4 + H2O => 16(S)-hydroxy-18-oxo-18-CoA-LTE4 | peroxisome | 4.2.1.17 | EHHADH | -
HMR_1300 | 16(S)-hydroxy-18-oxo-18-CoA-LTE4 + NAD+ => 16,18-oxo-18-CoA-dinor-LTE4 + H+ + NADH | peroxisome | 1.1.1.35, 1.1.1.211 | EHHADH or HSD17B4 | -
HMR_1301 | 16e-18-oxo-18-CoA-dinor-LTE4 + CoA => acetyl-CoA + 5 H+ + omega-COOH-tetranor-LTE3-CoA | peroxisome | 2.3.1.16 | ACAA1 or MYO5B | -
HMR_1302 | H2O + omega-COOH-tetranor-LTE3-CoA => CoA + omega-COOH-tetranor-LTE3 | peroxisome | 3.1.2.27, 2.3.1.65 | ACOT8 or BAAT | -
HMR_1303 | 5 H+ + O2 + omega-COOH-tetranor-LTE3-CoA => (13E)-tetranor-16-oxo-16-CoA-LTE4 + H2O2 | peroxisome | 1.3.3.6 | ACOX3 or ACOX1 | -
HMR_1304 | (13E)-tetranor-16-oxo-16-CoA-LTE4 + H2O => (13E)-tetranor-16-carboxy-LTE4 + CoA | peroxisome | 3.1.2.2 | ACOT7 or ACOT2 or BAAT or ACOT4 or ACOT1 or ACOT6 or ENSG00000205794 | -

Subsystem: Leukotriene metabolism